# C5-Branched dibasic acid metabolism - Yersinia pseudotuberculosis PB1/+ (serotype 1B)
KEGG pathway ypb00660
Organism: Yersinia pseudotuberculosis PB1/+ (serotype 1B) (Prokaryotes > Bacteria > Enterobacteria > Yersinia)
The steps and any description are KEGG's general ones. This genome's genes are matched to them by orthology.
Class: Metabolism > Carbohydrate metabolism

Isoleucine biosynthesis, pyruvate => 2-oxobutanoate (module M00535, partly present)
Step 1: Pyruvate => (R)-2-Methylmalate. Reaction R07399. No gene is listed for this step.
Step 2: (R)-2-Methylmalate <=> 2-Methylmaleate. (R)-2-Methylmalate <=> 2-Methylmaleate + H2O (R03896, EC 4.2.1.35). Catalysed by 3-isopropylmalate/(R)-2-methylmalate dehydratase large subunit: YPTS_0696; 3-isopropylmalate/(R)-2-methylmalate dehydratase small subunit: YPTS_0695.
Step 3: 2-Methylmaleate <=> D-erythro-3-Methylmalate. 2-Methylmaleate + H2O <=> D-erythro-3-Methylmalate (R03898, EC 4.2.1.35). Catalysed by 3-isopropylmalate/(R)-2-methylmalate dehydratase large subunit: YPTS_0696; 3-isopropylmalate/(R)-2-methylmalate dehydratase small subunit: YPTS_0695.
Step 4: D-erythro-3-Methylmalate <=> 2-Oxobutanoate. 2-Oxobutanoate + CO2 + NADH + H+ <=> D-erythro-3-Methylmalate + NAD+ (R00994, EC 1.1.1.85). Catalysed by 3-isopropylmalate dehydrogenase: YPTS_0697.

Further reactions
- Pyruvate => Parapyruvate. Parapyruvate <=> 2 Pyruvate (R00008, EC 4.1.3.17). Catalysed by 4-hydroxy-4-methyl-2-oxoglutarate aldolase: YPTS_0082.
- Pyruvate => (S)-2-Acetolactate. (S)-2-Acetolactate + CO2 <=> 2 Pyruvate (R00226, EC 2.2.1.6). Catalysed by acetolactate synthase I/II/III large subunit: YPTS_0143, YPTS_0702, YPTS_2294; acetolactate synthase I/III small subunit: YPTS_0703, YPTS_2295; acetolactate synthase II small subunit: YPTS_0144.
- Itaconate <=> Itaconyl-CoA. ATP + Itaconate + CoA <=> ADP + Orthophosphate + Itaconyl-CoA (R02404, EC 6.2.1.5). Catalysed by succinyl-CoA synthetase alpha subunit: YPTS_1227; succinyl-CoA synthetase beta subunit: YPTS_1226.
- Itaconyl-CoA <=> Itaconate. Succinyl-CoA + Itaconate <=> Succinate + Itaconyl-CoA (R02407, EC 2.8.3.-). Catalysed by itaconate CoA-transferase: YPTS_1973.
- (3S)-Citramalyl-CoA <=> Pyruvate. (3S)-Citramalyl-CoA <=> Acetyl-CoA + Pyruvate (R00237, EC 4.1.3.25). Catalysed by (S)-citramalyl-CoA lyase: YPTS_1975.
- (3S)-Citramalyl-CoA <=> Itaconyl-CoA. (3S)-Citramalyl-CoA <=> Itaconyl-CoA + H2O (R02491, EC 4.2.1.56). Catalysed by itaconyl-CoA hydratase: YPTS_1974.
